AGORA2 Staphylococcus aureus M1286: Alanine and aspartate metabolism
Organism: Staphylococcus aureus M1286
8 reactions and 8 genes.

- L-alanine + H2O + NAD+ → H+ + NADH + Ammonium + Pyruvate in the cytosol. L-alanine dehydrogenase (EC 1.4.1.1), encoded by 1169273.3.1325.peg or 1169273.3.1599.peg.
- L-alanine ⇌ D-alanine in the cytosol. Alanine Racemase (EC 5.1.1.1), encoded by 1169273.3.1956.peg.
- 2 D-alanine + ATP → ADP + D-Alanyl-D-alanine + H+ + phosphate in the cytosol. D-alanine--D-alanine ligase (EC 6.3.2.4), no gene assigned.
- N(omega)-(L-Arginino)succinate ⇌ L-arginine + Fumarate in the cytosol. Argininosuccinate Lyase (EC 4.3.2.1), encoded by 1169273.3.1796_25.peg or 1169273.3.831_26.peg.
- L-aspartate + ATP + L-citrulline → AMP + N(omega)-(L-Arginino)succinate + H+ + Diphosphate in the cytosol. Argininosuccinate Synthase (EC 6.3.4.5), encoded by 1169273.3.832_23.peg.
- L-aspartate + ATP + L-glutamine + H2O → AMP + L-asparagine + L-glutamate + H+ + Diphosphate in the cytosol. Asparagine Synthase (Glutamine-Hydrolysing) (EC 6.3.5.4), no gene assigned.
- L-asparagine + H2O → L-aspartate + Ammonium in the cytosol. L-Asparagine Amidohydrolase / Cyanoamino Acid Metabolism / Nitrogen Metabolism Ec:3.5.1.1 Ec:3.5.1.38, encoded by 1169273.3.1364_15.peg.
- 2-Oxoglutarate + L-aspartate ⇌ L-glutamate + Oxaloacetate in the cytosol. Aspartate Transaminase (EC 2.6.1.1), encoded by 1169273.3.1825.peg.